Path2Models BMID000000140774: Nitrotoluene degradation
Organism: Enterobacter cloacae subsp. cloacae (strain ATCC 13047 / DSM 30054 / NBRC 13535 / NCDC 279-56)
3 reactions and 3 genes.
The model assigns no subsystems; reactions are grouped by the KEGG pathway of their KEGG reaction, so a group may be only a fragment of its pathway. Arrows are two-way because the pipeline did not curate directions.

1. R08042 (MNXR17785_i), EC 1.-.-.-
   H2O + 2-hydroxylamino-4,6-dinitrotoluene + 2 NAD(+) ⇌ 2 H(+) + 2 NADH(2-) + 2,4,6-trinitrotoluene  (intracellular)
   Genes: ECL_02332 or ECL_02822 or ECL_03157

2. R08017 (MNXR17762_i), EC 1.-.-.-
   2 H(+) + 2 NADH(2-) + 2,4,6-trinitrotoluene ⇌ 4-hydroxylamino-2,6-dinitrotoluene + H2O + 2 NAD(+)  (intracellular)
   Genes: ECL_02332 or ECL_02822 or ECL_03157

3. R08014 (MNXR8970_i), EC 1.-.-.-, 1.7.1.-
   2 H(+) + 2,4,6-trinitrotoluene + 2 NADPH ⇌ 4-hydroxylamino-2,6-dinitrotoluene + H2O + 2 NADP(+)  (intracellular)
   Genes: ECL_02332 or ECL_02822 or ECL_03157

Genes: ECL_02332, ECL_02822, ECL_03157